Terpenoid backbone biosynthesis in an organism or community that the file does not name
Subsystem of Automatic model generated with PRIAM (SantosRAC/UNICAMP_RACSMaster), a genome-scale metabolic model of an organism or community that the file does not name. It holds 11 reactions and 9 genes.
The model file names no subsystems; reactions are grouped by the subsystem or pathway that their identifiers have in BiGG, VMH, KEGG or MetaCyc, so a group may be only a fragment of its pathway.

reaction | equation | compartment | EC | gene rule | PMID
ATP:(R)-mevalonate 5-phosphotransferase | ATP + (R)-Mevalonate → ADP + (R)-5-Phosphomevalonate | UNK_COMP | - | evm_model_KI545859_1_52 | -
ATP:(R)-5-phosphomevalonate phosphotransferase | (R)-5-Phosphomevalonate + ATP → ADP + (R)-5-Diphosphomevalonate | UNK_COMP | - | evm_model_KI545873_1_741 | -
ATP:(R)-5-diphosphomevalonate carboxy-lyase (dehydrating) | (R)-5-Diphosphomevalonate + ATP → Isopentenyl diphosphate + Orthophosphate + ADP + CO2 | UNK_COMP | - | evm_model_KI545858_1_77 | -
Hexaprenyl-pyrophosphate-synthase | trans,trans-Farnesyl diphosphate + 3 Isopentenyl diphosphate → 3 Diphosphate + all-trans-Hexaprenyl diphosphate | UNK_COMP | - | evm_model_KI545862_1_53 | -
trans,trans-Farnesyl-diphosphate:isopentenyl-diphosphate | Isopentenyl diphosphate + trans,trans-Farnesyl diphosphate ⇌ Geranylgeranyl diphosphate + Diphosphate | UNK_COMP | - | evm_model_KI545853_1_159 | -
All-trans-nonaprenyl-diphosphate synthase | 7 Isopentenyl diphosphate + Geranyl diphosphate ⇌ all-trans-Nonaprenyl diphosphate + 7 Diphosphate | UNK_COMP | - | evm_model_KI545862_1_53 | -
Isopentenyl-diphosphate delta3-delta2-isomerase | Isopentenyl diphosphate ⇌ Dimethylallyl diphosphate | UNK_COMP | - | evm_model_KI545857_1_138 | -
Geranyl-diphosphate:isopentenyl-diphosphate geranyltrans-transferase | Isopentenyl diphosphate + Geranyl diphosphate ⇌ trans,trans-Farnesyl diphosphate + Diphosphate | UNK_COMP | - | evm_model_KI545862_1_2 | -
(R)-Mevalonate:NADP+ oxidoreductase (CoA acylating) | CoA + 2 NADP+ + (R)-Mevalonate ⇌ (S)-3-Hydroxy-3-methylglutaryl-CoA + 2 H+ + 2 NADPH | UNK_COMP | - | evm_model_KI545892_1_196 | -
S-Adenosyl-L-methionine:protein-C-terminal-S-farnesyl-L-cysteine | S-Adenosyl-L-methionine + Protein C-terminal S-farnesyl-L-cysteine → S-Adenosyl-L-homocysteine + Protein C-terminal S-farnesyl-L-cysteine methyl ester | UNK_COMP | - | evm_model_KI545862_1_137 | -
RXN-8409 | Protein C-terminal S-farnesyl-L-cysteine methyl ester + H2O → Protein C-terminal S-farnesyl-L-cysteine + Methanol | UNK_COMP | - | - | -